Pathway: Cationic antimicrobial peptide (CAMP) resistance - Staphylococcus aureus subsp. aureus M013 (CA-MRSA)
KEGG pathway suu01503
Organism: Staphylococcus aureus subsp. aureus M013 (CA-MRSA) (Prokaryotes > Bacteria > Bacilli > Staphylococcus)
The steps and any description are KEGG's general ones. This genome's genes are matched to them by orthology.
Only part of this genome's gene assignments is listed here.
Class: Human Diseases > Drug resistance: antimicrobial

Cationic antimicrobial peptides (CAMPs) play an important role in host defense against microbial infection and are key components of the innate immune response. These are found among all classes of life ranging from prokaryotes to humans. In addition to the natural peptides, thousands of synthetic variants have been produced. CAMPs weaken the integrity of the bacterial inner and outer membranes and subsequently kill bacterial cells. On the other hand, bacteria have developed a number of mechanisms against CAMPs. These resistance mechanisms include decreased affinity to CAMPs by substitution of anionic cell surface constituents with cationic molecules; biosynthesis and crosslinking of cell envelope components; external trapping mechanisms that bind or neutralize the CAMPs by direct secretion of proteins, or the release of CAMPs binding molecules from the host cell surface; membrane efflux pumps; and production of peptidases.

[Interactions and regulation (reference wiring, genes placed by orthology)]
- dltD binds dltB.
- aur inhibits LL-37.
- M013TW_0649 [vraG] binds M013TW_0648 [vraF].
- dltC binds D-Alanine.

[Genes]
- aur (M013TW_2618): aureolysin [K01401; EC 3.4.24.29]
- dltA (M013TW_0851): D-alanine--poly(phosphoribitol) ligase subunit 1 [K03367; EC 6.1.1.13]
- dltB (M013TW_0852): membrane protein involved in D-alanine export [K03739]
- dltD (M013TW_0854): D-alanine transfer protein [K03740]
- dltC (M013TW_0853): D-alanine--poly(phosphoribitol) ligase subunit 2 [K14188; EC 6.1.1.13]
- mprF (M013TW_1306): phosphatidylglycerol lysyltransferase [K14205; EC 2.3.2.3]
- M013TW_0648: ABC transporter ATP-binding protein [K19079]
- M013TW_0649: FtsX-like permease family protein [K19080]

[Modules complete in this genome]
- Cationic antimicrobial peptide (CAMP) resistance, dltABCD operon (M00725)
- Cationic antimicrobial peptide (CAMP) resistance, lysyl-phosphatidylglycerol (L-PG) synthase MprF (M00726)
